One subsystem of Model Exported from COBRA Toolbox (emilpaulitz/PCM), a genome-scale metabolic model of an organism or community that the file does not name: 9 reactions and 2 genes.

1. 2-oxoglutarate:NAD+ 2-oxidoreductase (CoA-succinylating);, EC 1.2.1.105
   alpha-Ketoglutarate, 2-Oxoglutarate + CoA + NAD+ + 0.448197 prot_standard => NADH + Succinyl-CoA + CO2, carbon dioxide  (chloroplast)
   Note: Evidence and GPR from Uniprot or BRENDA

2. (S)-malate:NAD+ oxidoreductase (decarboxylating), EC 1.1.1.38, 1.1.1.39
   Malate + NAD+ + 0.448197 prot_standard => NADH + Pyruvate + CO2, carbon dioxide  (chloroplast)
   Note: Imported from aragem model, gpr from Uniprot

3. (S)-malate:NAD+ oxidoreductase, EC 1.1.1.37
   Malate + NAD+ + 0.00206286 prot_G00756 => NADH + Oxaloacetate + H+, proton  (chloroplast)
   Genes: ATAre_1_3G42780

4. (S)-malate:NAD+ oxidoreductase (reversible), EC 1.1.1.37
   NADH + Oxaloacetate + H+, proton + 0.0021426 prot_G00756 => Malate + NAD+  (chloroplast)
   Genes: ATAre_1_3G42780

5. (S)-malate hydro-lyase (fumarate-forming), EC 4.2.1.2
   Malate + 0.448197 prot_standard => H2O, water + Fumarate  (chloroplast)
   Note: Imported from aragem model, gpr from Uniprot

6. acetyl-CoA:oxaloacetate C-acetyltransferase (thioester-hydrolysing), EC 2.3.3.1, 2.3.3.3, 2.3.3.5, 2.3.3.16
   H2O, water + [FA0705] CoA 2:0 [Acetyl coenzyme A] + Oxaloacetate + 0.448197 prot_standard => H+, proton + Citrate + CoA  (chloroplast)

7. citrate hydro-lyase (cis-aconitate-forming), EC 4.2.1.3
   Citrate + 4.7337 prot_G00645 => H2O, water + cis-Aconitate  (chloroplast)
   Genes: ATAre_1_2G13480

8. (S)-malate hydro-lyase (fumarate-forming) (reversible), EC 4.2.1.2
   H2O, water + Fumarate + 0.448197 prot_standard => Malate  (chloroplast)
   Note: Imported from aragem model, gpr from Uniprot

9. citrate hydro-lyase (cis-aconitate-forming) (reversible), EC 4.2.1.3
   H2O, water + cis-Aconitate + 4.82473 prot_G00645 => Citrate  (chloroplast)
   Genes: ATAre_1_2G13480

Genes: ATAre_1_3G42780, ATAre_1_2G13480

Subsystem: MetaCyc:TCA cycle variation V (plant)